One subsystem of Lactobacillus fermentum strain 279 (Tjmoutinho/Lactobacillus), a genome-scale metabolic model of Limosilactobacillus fermentum: 3 reactions and 8 genes.
The model file names no subsystems; reactions are grouped by the subsystem or pathway that their identifiers have in BiGG, VMH, KEGG or MetaCyc, so a group may be only a fragment of its pathway.

1. (S)-3-Hydroxybutanoyl-CoA:NAD+ oxidoreductase, EC 1.1.1.211, 1.1.1.35
   NAD + (S)-3-Hydroxybutyryl-CoA <=> NADH + H+ + Acetoacetyl-CoA  (cytosol)
   Genes: 1613_._165_._peg_._1028 or 1613_._165_._peg_._1028

2. Acetyl-CoA:acetyl-CoA C-acetyltransferase, EC 2.3.1.9
   2 Acetyl-CoA <=> CoA + Acetoacetyl-CoA  (cytosol)
   Genes: 1613_._165_._peg_._1064 or 1613_._165_._peg_._1064

3. primary_alcohol:NAD+ oxidoreductase, EC 1.1.1.1, 1.1.1.71
   NAD + 1-Alcohol <=> NADH + H+ + RCHO  (cytosol)
   Genes: 1613_._165_._peg_._1168 or 1613_._165_._peg_._1513 or 1613_._165_._peg_._1711 or 1613_._165_._peg_._1960 or 1613_._165_._peg_._268 or 1613_._165_._peg_._766

Genes: 1613_._165_._peg_._1028, 1613_._165_._peg_._1064, 1613_._165_._peg_._1168, 1613_._165_._peg_._1513, 1613_._165_._peg_._1711, 1613_._165_._peg_._1960, 1613_._165_._peg_._268, 1613_._165_._peg_._766

Subsystem: Fatty Acid Degradation